Biosynthesis of various plant secondary metabolites - Salmonella enterica subsp. enterica serovar Paratyphi C
KEGG pathway sei00999
Organism: Salmonella enterica subsp. enterica serovar Paratyphi C (Prokaryotes > Bacteria > Enterobacteria > Salmonella)
The steps and any description are KEGG's general ones. This genome's genes are matched to them by orthology.
Class: Metabolism > Biosynthesis of other secondary metabolites

[Reactions]
- L-Methionine => S-Adenosyl-L-methionine. Orthophosphate + Diphosphate + S-Adenosyl-L-methionine <=> ATP + L-Methionine + H2O (R00177, EC 2.5.1.6). Catalysed by S-adenosylmethionine synthetase: metK (SPC_3155).
- cis-beta-D-Glucosyl-2-hydroxycinnamate => cis-2-Hydroxycinnamate. cis-beta-D-Glucosyl-2-hydroxycinnamate + H2O <=> cis-2-Hydroxycinnamate + D-Glucose (R04998, EC 3.2.1.21). Catalysed by beta-glucosidase: bglX (SPC_1537).
- 3-Dehydroshikimate => 3,5-Dehydroshikimate. 3-Dehydroshikimate + NADP+ <=> 3,5-Dehydroshikimate + NADPH + H+ (R12885, EC 1.1.1.25). Catalysed by shikimate dehydrogenase: aroE (SPC_3470), aroE (SPC_3944).
